Model Exported from COBRA Toolbox (emilpaulitz/PCM): MetaCyc:glycolysis I (from glucose 6-phosphate)
Organism: Arabidopsis thaliana
11 reactions and 19 genes.

1. 2-phospho-D-glycerate hydro-lyase (phosphoenolpyruvate-forming), EC 4.2.1.11
   2-Phosphoglycerate <=> H2O, water + Phosphoenolpyruvate  (chloroplast)
   Genes: ENO1
   Rhea 10164, 10165; KEGG R00658; MetaNetX MNXR97932

2. D-Fructose-1,6-bisphosphate 1-phosphohydrolase, EC 3.1.3.11
   H2O, water + Fructose 1,6-bisphosphate => Orthophosphate + 2 H+, proton + D-Fructose 6-phosphate  (chloroplast)
   Genes: HCEF1
   Rhea 11064, 11065; KEGG R00762; MetaNetX MNXR147046

3. ATP:D-fructose-6-phosphate 1-phosphotransferase, EC 2.7.1.11
   Adenosine 5-triphosphate + H+, proton + D-Fructose 6-phosphate => Adenosine 5-diphosphate + Fructose 1,6-bisphosphate  (chloroplast)
   Genes: PFK5 or PFK4
   Rhea 16109, 16110; KEGG R00756; MetaNetX MNXR145952

4. ATP:3-phospho-D-glycerate 1-phosphotransferase, EC 2.7.2.3
   Adenosine 5-triphosphate + 3-Phosphoglycerate <=> Adenosine 5-diphosphate + 3-Phospho-D-glyceroyl phosphate  (chloroplast)
   Genes: AT1G56190 or PGK1
   Rhea 14801, 14802; KEGG R01512; MetaNetX MNXR191159

5. Pyr kinase, EC 2.7.1.40
   Adenosine 5-diphosphate + Phosphoenolpyruvate + H+, proton => Adenosine 5-triphosphate + Pyruvate  (chloroplast)
   Genes: (PKp3 and PKP-ALPHA) or (PKP-ALPHA and PKP-BETA1)
   Rhea 18157, 18158; KEGG R00200; MetaNetX MNXR103371

6. ATP:pyruvate,water phosphotransferase, EC 2.7.9.2
   H2O, water + Adenosine 5-triphosphate + Pyruvate => Orthophosphate + Adenosine 5-monophosphate + Phosphoenolpyruvate + 2 H+, proton  (chloroplast)
   Genes: GRMZM2G412611_T01.CDS
   Rhea 11364, 11365; KEGG R00199; MetaNetX MNXR103140
   Note: Evidence and GPR from Uniprot or BRENDA

7. D-glyceraldehyde-3-phosphate:NAD+ oxidoreductase (phosphorylating), EC 1.2.1.12, 1.2.1.59
   Nicotinamide adenine dinucleotide + Orthophosphate + Glyceraldehyde 3-phosphate <=> Nicotinamide adenine dinucleotide - reduced + H+, proton + 3-Phospho-D-glyceroyl phosphate  (chloroplast)
   Genes: GAPCP-2 or GAPCP-1
   Rhea 10300, 10301; KEGG R01061; MetaNetX MNXR191943

8. D-fructose-1,6-bisphosphate D-glyceraldehyde-3-phosphate-lyase (glycerone-phosphate-forming), EC 4.1.2.13
   Fructose 1,6-bisphosphate <=> 4 H+, proton + Dihydroxyacetone phosphate + Glyceraldehyde 3-phosphate  (chloroplast)
   Genes: PDE345 or FBA1 or FBA2
   Rhea 14729, 14730; KEGG R01068; MetaNetX MNXR153519

9. D-glyceraldehyde-3-phosphate aldose-ketose-isomerase, EC 5.3.1.1
   Glyceraldehyde 3-phosphate <=> Dihydroxyacetone phosphate  (chloroplast)
   Genes: TIM
   Rhea 18585, 18586; KEGG R01015; MetaNetX MNXR146574

10. alpha-D-Glucose 6-phosphate ketol-isomerase, EC 5.3.1.9
   alpha-D-Glucose 6-phosphate <=> D-Fructose 6-phosphate  (chloroplast)
   Genes: PGI1
   Rhea 11816, 11817; KEGG R02740; MetaNetX MNXR197739

11. D-phosphoglycerate 2,3-phosphomutase, EC 5.4.2.11, 5.4.2.12
   2-Phosphoglycerate <=> 3-Phosphoglycerate  (chloroplast)
   Genes: AT1G22170 or PGM
   Rhea 15901, 15902; KEGG R01518; MetaNetX MNXR102547